SRR9275506.asm1 (Gibbons-Lab/2021_microbiome_course_data): Inorganic Ion Transport and Metabolism
Organism: an organism or community that the file does not name
47 reactions and 44 genes.
The model file names no subsystems; reactions are grouped by the subsystem or pathway that their identifiers have in BiGG, VMH, KEGG or MetaCyc, so a group may be only a fragment of its pathway.

1. Calcium / sodium antiporter (1:1)
   Calcium [cytosol] + Sodium [periplasm] ⇌ Calcium [periplasm] + Sodium [cytosol]
   Rhea 29255, 29256; MetaNetX MNXR96460

2. Copper (Cu+2) ABC transporter (periplasm), EC 3.6.3.4
   ATP [cytosol] + Copper [cytosol] + H2O [cytosol] → ADP [cytosol] + Copper [periplasm] + H+ [cytosol] + Phosphate [cytosol]
   Genes: k141_12_12 or k141_58_63
   Rhea 10376, 10377; MetaNetX MNXR96950

3. Iron (II) transport via ABC system (periplasm)
   ATP [cytosol] + Fe2+ [periplasm] + H2O [cytosol] → ADP [cytosol] + Fe2+ [cytosol] + H+ [cytosol] + Phosphate [cytosol]
   Genes: k141_57_88 or (k141_33_145 and k141_33_146)
   MetaNetX MNXR99504

4. Iron (II) transport in via proton symport (periplasm)
   Fe2+ [periplasm] + H+ [periplasm] → Fe2+ [cytosol] + H+ [cytosol]
   Genes: k141_47_98
   Rhea 29579, 29580; MetaNetX MNXR99501

5. Iron transport from ferric-dicitrate via ABC system (periplasm)
   ATP [cytosol] + Fe(III)dicitrate [periplasm] + H2O [cytosol] → ADP [cytosol] + 2 Citrate [cytosol] + Iron (Fe3+) [cytosol] + H+ [cytosol] + Phosphate [cytosol]
   Genes: k141_11_31 or k141_28_232
   MetaNetX MNXR99508

6. Fe-enterobactin transport via ABC system (periplasm), EC 3.6.3.34
   ATP [cytosol] + Fe-enterobactin [periplasm] + H2O [cytosol] → ADP [cytosol] + Fe-enterobactin [cytosol] + H+ [cytosol] + Phosphate [cytosol]
   MetaNetX MNXR99546

7. Fe-enterobactin reduction (Fe(III)-unloading)
   FADH2 + 2 Fe-enterobactin → 2 Enterochelin + FAD + 2 Fe2+ + 2 H+  (cytosol)
   MetaNetX MNXR99543

8. Enterochelin transport (secretion periplasm)
   Enterochelin [periplasm] + H+ [periplasm] → Enterochelin [extracellular space] + H+ [cytosol]
   MetaNetX MNXR99548

9. Ferroxidase, EC 1.16.3.1
   4 Fe2+ + 4 H+ + O2 → 4 Iron (Fe3+) + 2 H2O  (periplasm)
   Rhea 11148, 11149; KEGG R00078; MetaNetX MNXR99561

10. Iron (III) transport via ABC system (periplasm to cytoplasm), EC 3.6.3.30
   ATP [cytosol] + Iron (Fe3+) [periplasm] + H2O [cytosol] → ADP [cytosol] + Iron (Fe3+) [cytosol] + H+ [cytosol] + Phosphate [cytosol]
   Genes: k141_35_86 or (k141_35_86 and k141_56_233)
   Rhea 12332, 12333; MetaNetX MNXR99525

11. Hydrogen sulfide oxidation
   Hydrogen sulfide + 2 O2 → 2 H+ + Sulfate  (cytosol)
   Genes: none (spontaneous)
   MetaNetX MNXR100493

12. Mercury (Hg+2) ABC transporter (periplasm)
   ATP [cytosol] + H2O [cytosol] + Mercury charged 2 [cytosol] → ADP [cytosol] + H+ [cytosol] + Mercury charged 2 [periplasm] + Phosphate [cytosol]
   Genes: k141_12_12 or k141_58_63
   MetaNetX MNXR100623

13. Magnesium (Mg+2) ABC transporter (ubtake, periplasm), EC 3.6.3.2
   ATP [cytosol] + H2O [cytosol] + Magnesium [periplasm] → ADP [cytosol] + H+ [cytosol] + Magnesium [cytosol] + Phosphate [cytosol]
   Genes: k141_35_156 or k141_46_15
   Rhea 10260, 10261; MetaNetX MNXR101505

14. Sodium proton antiporter (H:NA is 2) (periplasm)
   2 H+ [periplasm] + Sodium [cytosol] → 2 H+ [cytosol] + Sodium [periplasm]
   Genes: k141_57_62
   Rhea 29251, 29252; MetaNetX MNXR101915

15. Sodium transport out via proton antiport (cytoplasm to periplasm)
   H+ [periplasm] + Sodium [cytosol] → H+ [cytosol] + Sodium [periplasm]
   Genes: k141_58_150
   Rhea 29419, 29420; MetaNetX MNXR101803

16. Ammonia reversible transport (periplasm)
   Ammonium [periplasm] ⇌ Ammonium [cytosol]
   Genes: k141_58_151 (can also be spontaneous)
   Rhea 28747, 28748; MetaNetX MNXR101950

17. O2 transport via diffusion (periplasm)
   O2 [periplasm] ⇌ O2 [cytosol]
   Genes: none (spontaneous)
   MetaNetX MNXR102090

18. Phosphate transport via ABC system (uptake, periplasm), EC 3.6.3.27
   ATP [cytosol] + H2O [cytosol] + Phosphate [periplasm] → ADP [cytosol] + H+ [cytosol] + 2 Phosphate [cytosol]
   Genes: (k141_56_108 and k141_56_110) or (k141_56_108 and k141_56_109 and k141_56_110) or (k141_56_107 and k141_56_108 and k141_56_109 and k141_56_110)
   Rhea 24440, 24441; MetaNetX MNXR102870

19. Salmochelin S4 Fe III transport via ABC system periplasm
   ATP [cytosol] + H2O [cytosol] + Salmochelin-S4-Fe-III [periplasm] → ADP [cytosol] + H+ [cytosol] + Phosphate [cytosol] + Salmochelin-S4-Fe-III [cytosol]
   MetaNetX MNXR104256

20. Salmochelin S4 Fe III reduction Fe III unloading
   FADH2 + 2 Salmochelin-S4-Fe-III → FAD + 2 Fe2+ + 4 H+ + 2 Salmochelin-S4  (cytosol)
   MetaNetX MNXR104253

21. Salmochelin S4 transport secretion periplasm
   H+ [periplasm] + Salmochelin-S4 [periplasm] → H+ [cytosol] + Salmochelin-S4 [extracellular space]
   MetaNetX MNXR104261

22. Selenite transport via diffusion, cytosol
   Selenite [extracellular space] ⇌ Selenite [cytosol]
   Rhea 34891, 34892; MetaNetX MNXR104325

23. Selenatenate transport via ABC system (periplasm)
   ATP [cytosol] + H2O [cytosol] + Selenate [periplasm] → ADP [cytosol] + H+ [cytosol] + Phosphate [cytosol] + Selenate [cytosol]
   Genes: k141_56_233 or (k141_35_86 and k141_58_100) or (k141_56_296 and k141_58_100) or (k141_35_86 and k141_50_50 and k141_58_100)

24. SELt
   Selenate [extracellular space] ⇌ Selenate [cytosol]

25. Selenate transport via proton symport (periplasm)
   2 H+ [periplasm] + Selenate [periplasm] → 2 H+ [cytosol] + Selenate [cytosol]
   Genes: k141_56_296 and k141_58_100
   MetaNetX MNXR104328

26. Selenite ABC transporter (periplasm)
   ATP [cytosol] + H2O [cytosol] + Selenite [periplasm] → ADP [cytosol] + H+ [cytosol] + Phosphate [cytosol] + Selenite [cytosol]
   Genes: k141_56_296 and k141_58_100

27. Selenite transport via proton symport (periplasm)
   H+ [periplasm] + Selenite [periplasm] → H+ [cytosol] + Selenite [cytosol]
   Genes: k141_56_296 and k141_58_100
   MetaNetX MNXR104445

28. Sulfate transport via ABC system (periplasm), EC 3.6.3.25
   ATP [cytosol] + H2O [cytosol] + Sulfate [periplasm] → ADP [cytosol] + H+ [cytosol] + Phosphate [cytosol] + Sulfate [cytosol]
   Genes: k141_46_39 or k141_56_19 or k141_56_296 or (k141_28_159 and k141_58_100) or (k141_56_233 and k141_58_100) or (k141_56_296 and k141_58_100) or (k141_35_86 and k141_50_50 and k141_58_100)
   Rhea 10192, 10193; MetaNetX MNXR104655

29. Thiosulfate transport via ABC system (periplasm), EC 3.6.3.25
   ATP [cytosol] + H2O [cytosol] + Thiosulfate [periplasm] → ADP [cytosol] + H+ [cytosol] + Phosphate [cytosol] + Thiosulfate [cytosol]
   Genes: k141_56_19 or k141_56_296 or (k141_28_159 and k141_58_100) or (k141_56_233 and k141_58_100) or (k141_56_296 and k141_58_100) or (k141_35_86 and k141_50_50 and k141_58_100)
   Rhea 29871, 29872; MetaNetX MNXR104964

30. Cadmium (Cd+2) ABC transporter (periplasm), EC 3.6.3.3, 3.6.3.46
   ATP [cytosol] + Cadmium [cytosol] + H2O [cytosol] → ADP [cytosol] + Cadmium [periplasm] + H+ [cytosol] + Phosphate [cytosol]
   Genes: k141_12_12 or k141_58_63
   Rhea 12132, 12133; MetaNetX MNXR96495

31. Cadmium (+2) transport in via permease (no H+)
   Cadmium [periplasm] → Cadmium [cytosol]
   Rhea 28707, 28708; MetaNetX MNXR96499

32. Cadmium (Cd+2) transport out via proton antiport (periplasm)
   Cadmium [cytosol] + H+ [periplasm] → Cadmium [periplasm] + H+ [cytosol]
   Genes: k141_35_93
   Rhea 28739, 28740; MetaNetX MNXR96497

33. Chloride transport out via proton antiport (2:1) (periplasm)
   2 Chloride [cytosol] + H+ [periplasm] → 2 Chloride [periplasm] + H+ [cytosol]
   Genes: k141_46_27 or k141_58_75
   Rhea 29567, 29568; MetaNetX MNXR96796

34. Chloride ion transport in via diffusion (periplasm)
   Chloride [periplasm] → Chloride [cytosol]
   Genes: k141_58_75

35. Cobalt (Co+2) ABC transporter (periplasm)
   ATP [cytosol] + Co2+ [cytosol] + H2O [cytosol] → ADP [cytosol] + Co2+ [periplasm] + H+ [cytosol] + Phosphate [cytosol]
   Genes: k141_12_12 or k141_58_63 or (k141_28_238 and k141_56_43)
   Rhea 32779, 32780; MetaNetX MNXR96819

36. Cobalt II transport via ABC system periplasm I
   ATP [cytosol] + Co2+ [periplasm] + H2O [cytosol] → ADP [cytosol] + Co2+ [cytosol] + H+ [cytosol] + Phosphate [cytosol]
   Genes: k141_57_72 or (k141_28_238 and k141_56_43)
   Rhea 32779, 32780; MetaNetX MNXR96862

37. Cobalt (Co+2) transport out via proton antiport (periplasm)
   Co2+ [cytosol] + H+ [periplasm] → Co2+ [periplasm] + H+ [cytosol]
   Genes: k141_35_93
   MetaNetX MNXR96820

38. Potassium transport in via proton symport (periplasm)
   H+ [periplasm] + Potassium [periplasm] → H+ [cytosol] + Potassium [cytosol]
   Genes: k141_28_243 or k141_50_7
   Rhea 28490, 28491; MetaNetX MNXR100951

39. Potassium transport out via proton antiport (periplasm)
   H+ [periplasm] + Potassium [cytosol] → H+ [cytosol] + Potassium [periplasm]
   Genes: k141_58_150
   Rhea 29467, 29468; MetaNetX MNXR100939

40. Manganese (Mn+2) transport out via proton antiport (periplasm)
   H+ [periplasm] + Manganese [cytosol] → H+ [cytosol] + Manganese [periplasm]
   Genes: k141_35_93
   MetaNetX MNXR101669

41. Manganese Mn2 transport via ABC system periplasm, EC 3.6.3.35
   ATP [cytosol] + H2O [cytosol] + Manganese [periplasm] → ADP [cytosol] + H+ [cytosol] + Manganese [cytosol] + Phosphate [cytosol]
   Genes: k141_28_182 or k141_33_145 or (k141_33_145 and k141_33_146)
   Rhea 17365, 17366; MetaNetX MNXR101680

42. Nickle (Ni+2) ABC transporter (periplasm), EC 3.6.3.24
   ATP [cytosol] + H2O [cytosol] + Nickel [cytosol] → ADP [cytosol] + H+ [cytosol] + Nickel [periplasm] + Phosphate [cytosol]
   Genes: k141_12_12 or k141_33_74 or k141_56_314 or k141_58_63
   Rhea 15557, 15558; MetaNetX MNXR101955

43. Nickel transport via ABC system (uptake, periplasm), EC 3.6.3.24
   ATP [cytosol] + H2O [cytosol] + Nickel [periplasm] → ADP [cytosol] + H+ [cytosol] + Nickel [cytosol] + Phosphate [cytosol]
   Genes: k141_35_147 or k141_35_156 or k141_57_72 or (k141_28_238 and k141_56_43) or (k141_35_115 and k141_35_149) or (k141_56_312 and k141_56_313) or (k141_33_119 and k141_35_115 and k141_35_149) or (k141_33_74 and k141_35_149 and k141_56_311 and k141_56_312 and k141_56_314)
   Rhea 15557, 15558; MetaNetX MNXR101959

44. Nickle (Ni+2) transport out via proton antiport (periplasm)
   H+ [periplasm] + Nickel [cytosol] → H+ [cytosol] + Nickel [periplasm]
   Genes: k141_35_93
   MetaNetX MNXR101956

45. Zinc (Zn+2) ABC transporter, efflux (periplasm), EC 3.6.3.5
   ATP [cytosol] + H2O [cytosol] + Zinc [cytosol] → ADP [cytosol] + H+ [cytosol] + Phosphate [cytosol] + Zinc [periplasm]
   Genes: k141_12_12 or k141_58_63
   Rhea 20621, 20622; MetaNetX MNXR105277

46. Zinc (Zn+2) transport via ABC system (periplasm), EC 3.6.3.5
   ATP [cytosol] + H2O [cytosol] + Zinc [periplasm] → ADP [cytosol] + H+ [cytosol] + Phosphate [cytosol] + Zinc [cytosol]
   Genes: k141_33_145 or k141_33_59
   Rhea 29795, 29796; MetaNetX MNXR105281

47. Zinc (Zn+2) transport out via proton antiport (periplasm)
   H+ [periplasm] + Zinc [cytosol] → H+ [cytosol] + Zinc [periplasm]
   Genes: k141_35_93
   Rhea 28839, 28840; MetaNetX MNXR105278